Biomass composition in Komagataella phaffii GS115
Subsystem of P. pastoris model iMT1026 v3 (ymorningrock/ferulic-acid-tolerance), a genome-scale metabolic model of Komagataella phaffii GS115. It holds 16 reactions.

reaction | equation | compartment | EC | gene rule | PMID
PHOSPHOLIPIDS: Phospholipid composition (mmol/mmol) | 0.5066 Phosphatidylcholine, yeast-specific + 0.0246 Phosphatidate, yeast-specific + 0.0645 phosphatidylserine, yeast-specific + 0.0617 phosphatidyl-1D-myo-inositol, yeast-specific + 0.3287 phosphatidylethanolamine, yeast-specific + 0.0138 Cardiolipin, yeast-specific → PHOSPHOLIPID | cytosol | - | - | -
PROTEINS_glyc: Aminoacid composition (mmol/g) - Glycerol | 0.7272 L-Glutamine + 0.7272 L-Glutamate + 0.0749 L-Methionine + 0.6103 L-Serine + 0.8071 L-Alanine + 0.4495 L-Aspartate + 0.5811 Glycine + 0.4495 L-Asparagine + 0.4967 L-Arginine + 0.097 L-Tryptophan + 0.2932 L-Phenylalanine + 0.6166 L-Lysine + 0.2054 L-Tyrosine + 0.6189 L-Threonine + 0.032 L-Cysteine + 0.6606 L-Leucine + 0.1909 L-Histidine + 0.5404 L-Valine + 0.4063 L-Proline + 0.4094 L-Isoleucine → Protein | cytosol | - | - | -
BIOMASS: Biomass composition (g/g) | 71.98 H2O + 71.98 ATP + 0.062 Lipids + 0.37 Protein + 0.369 Carbohydrates + 0.066 RNA + 0.0013 DNA + Cofactors and small molecules → 71.98 H+ + 71.98 Phosphate + 71.98 ADP + Biomass | cytosol | - | - | - Closed in the default model.
BIOMASS8020: Biomass composition 80:20 (g/g) | 104.7 H2O + 104.7 ATP + 0.088 Lipids + 0.349 Protein + 0.359 Carbohydrates + 0.05 RNA + 0.001 DNA + Cofactors and small molecules → 104.7 H+ + 104.7 Phosphate + 104.7 ADP + Biomass | cytosol | - | - | - Closed in the default model.
BIOMASS6040: Biomass composition 60:40 (g/g) | 125.65 H2O + 94.71 ATP + 0.065 Lipids + 0.378 Protein + 0.304 Carbohydrates + 0.053 RNA + 0.0015 DNA + Cofactors and small molecules → 94.71 H+ + 94.71 Phosphate + 94.71 ADP + Biomass | cytosol | - | - | - Closed in the default model.
BIOMASS4060: Biomass composition 40:60 (g/g) | 21.067 H2O + 125.65 ATP + 0.073 Lipids + 0.427 Protein + 0.291 Carbohydrates + 0.045 RNA + 0.0029 DNA + Cofactors and small molecules → 125.65 H+ + 125.65 Phosphate + 125.65 ADP + Biomass | cytosol | - | - | - Closed in the default model.
BIOMASS8020b: Biomass composition 80:20 (g/g) | 69.79 H2O + 69.79 ATP + 0.016 Lipids + 0.385 Protein + 0.388 Carbohydrates + 0.069 RNA + 0.0013 DNA + Cofactors and small molecules → 69.79 H+ + 69.79 Phosphate + 69.79 ADP + Biomass | cytosol | - | - | - Closed in the default model.
BIOMASS6040b: Biomass composition 60:40 (g/g) | 90.8 H2O + 90.8 ATP + 0.019 Lipids + 0.421 Protein + 0.371 Carbohydrates + 0.063 RNA + 0.0017 DNA + Cofactors and small molecules → 90.8 H+ + 90.8 Phosphate + 90.8 ADP + Biomass | cytosol | - | - | - Closed in the default model.
BIOMASS4060b: Biomass composition 40:60 (g/g) | 89.69 H2O + 89.69 ATP + 0.057 Lipids + 0.368 Protein + 0.33 Carbohydrates + 0.065 RNA + 0.0019 DNA + Cofactors and small molecules → 89.69 H+ + 89.69 Phosphate + 89.69 ADP + Biomass | cytosol | - | - | - Closed in the default model.
BIOMASS_glyc: Biomass composition (g/g)- Glycerol | 70.66 H2O + 70.66 ATP + 0.0248 Lipids + 0.4097 Protein + 0.3589 Carbohydrates + 0.0737 RNA + 0.0019 DNA + Cofactors and small molecules → 70.66 H+ + 70.66 Phosphate + 70.66 ADP + Biomass | cytosol | - | - | -
BIOMASS_meoh: Biomass composition (g/g)- Methanol | 166.771 H2O + 166.771 ATP + 0.0197 Lipids + 0.5023 Protein + 0.2724 Carbohydrates + 0.0649 RNA + 0.0018 DNA + Cofactors and small molecules → 166.771 H+ + 166.771 Phosphate + 166.771 ADP + Biomass | cytosol | - | - | - Closed in the default model.
STEROLS_glyc: Sterol composition (mmol/mmol)- Glycerol | 0.0156 episterol + 0.9261 Ergosterol + 0.0156 fecosterol + 0.0048 Lanosterol + 0.0377 zymosterol → Sterols | cytosol | - | - | -
LIPIDS_glyc: Lipid composition (mmol/g)- Glycerol | 0.2312 Phosphatidylcholine, yeast-specific + 0.0156 Phosphatidate, yeast-specific + 1.0022 Average fatty acid + 0.0619 phosphatidylserine, yeast-specific + 0.0564 phosphatidyl-1D-myo-inositol, yeast-specific + 0.1679 phosphatidylethanolamine, yeast-specific + 0.0199 Cardiolipin, yeast-specific + 0.4771 Sterols + 0.0874 Average glyceride + 0.0349 Sphingolipids → Lipids | cytosol | - | - | -
LIPIDS_meoh: Lipid composition (mmol/g)- Methanol | 0.1909 Phosphatidylcholine, yeast-specific + 0.0043 Phosphatidate, yeast-specific + 1.6317 Average fatty acid + 0.0556 phosphatidylserine, yeast-specific + 0.0507 phosphatidyl-1D-myo-inositol, yeast-specific + 0.1329 phosphatidylethanolamine, yeast-specific + 0.0183 Cardiolipin, yeast-specific + 0.4026 Sterols + 4e-06 Average glyceride + 0.0349 Sphingolipids → Lipids | cytosol | - | - | - Closed in the default model.
PROTEINS_meoh: Aminoacid composition (mmol/g) - Methanol | 0.6083 L-Glutamine + 0.6083 L-Glutamate + 0.0892 L-Methionine + 0.5668 L-Serine + 0.7674 L-Alanine + 0.5356 L-Aspartate + 0.6344 Glycine + 0.5356 L-Asparagine + 0.5053 L-Arginine + 0.081 L-Tryptophan + 0.3099 L-Phenylalanine + 0.6194 L-Lysine + 0.2376 L-Tyrosine + 0.5692 L-Threonine + 0.0357 L-Cysteine + 0.6906 L-Leucine + 0.2242 L-Histidine + 0.5356 L-Valine + 0.4001 L-Proline + 0.4333 L-Isoleucine → Protein | cytosol | - | - | - Closed in the default model.
STEROLS_meoh: Sterol composition (mmol/mmol)- Methanol | 0.0306 episterol + 0.8931 Ergosterol + 0.0183 fecosterol + 0.0201 Lanosterol + 0.0376 zymosterol → Sterols | cytosol | - | - | - Closed in the default model.